One subsystem of S27_minglc_871_04-11-2021 (andreas-wagner-uzh/community-assembly-2022), a genome-scale metabolic model of an organism or community that the file does not name: 9 reactions.
The model file names no subsystems; reactions are grouped by the subsystem or pathway that their identifiers have in BiGG, VMH, KEGG or MetaCyc, so a group may be only a fragment of its pathway.

1. (R)-2-Hydroxyacid:NAD+ oxidoreductase
   NAD + (S)-3-Sulfolactate <=> NADH + H+ + 3-Sulfopyruvate  (cytosol)

2. S-Adenosyl-L-methionine methylthioadenosine-lyase
   S-Adenosyl-L-methionine => 5mta + 1-Aminocyclopropane-1-carboxylate  (cytosol)

3. L-Cysteine L-homocysteine-lyase (deaminating)
   H2O + L-Cysteine <=> NH3 + Pyruvate + H2S  (cytosol)

4. O-Acetyl-L-homoserine acetate-lyase (adding methanethiol)
   H2S + O-Acetyl-L-homoserine => Acetate + Homocysteine  (cytosol)

5. rxn01905
   H2O + NAD + 3sala => NADH + NH3 + H+ + 3-Sulfinopyruvate  (cytosol)

6. L-Methionine:oxygen oxidoreductase (deaminating)
   NH3 + H2O2 + 4-methylthio 2-oxobutyrate => H2O + O2 + L-Methionine  (cytosol)

7. S-Adenosyl-L-homocysteine hydrolase
   H2O + S-Adenosyl-homocysteine => Homocysteine + adn  (cytosol)

8. L-cysteate bisulfite-lyase (deaminating)
   H2O + L-Cysteate => NH3 + Pyruvate + H+ + Sulfite  (cytosol)

9. Acetyl-CoA:L-homoserine O-acetyltransferase
   Acetyl-CoA + hom-L => CoA + O-Acetyl-L-homoserine  (cytosol)

Subsystem: Cysteine and methionine metabolism